YL45 (AGStecher/OMM12-Resource): fatty acid elongation -- saturated
Organism: Turicimonas muris
61 reactions and 6 genes.

- H+ + NADH + (2E)-Dodecenoyl-[acp] → NAD + Dodecanoyl-ACP in the cytosol. Dodecanoyl-[acyl-carrier protein]:malonyl-CoA C-acyltransferase(decarboxylating, oxoacyl- and enoyl-reducing) (EC 1.3.1.9), encoded by QQQ95969_1 or QQQ96344_1 or QQQ96967_1.
- H+ + Dodecanoyl-ACP + Malonyl-acyl-carrierprotein- → CO2 + 3-oxotetradecanoyl-acp + ACP in the cytosol. dodecanoyl-[acyl-carrier-protein]:malonyl-[acyl-carrier-protein] C-acyltransferase (decarboxylating) (EC 2.3.1.179, 2.3.1.41), encoded by QQQ95969_1 or QQQ96633_1 or QQQ96636_1.
- NADP + HMA ⇌ H+ + NADPH + 3-oxotetradecanoyl-acp in the cytosol. (3R)-3-Hydroxytetradecanoyl-[acyl-carrier-protein]:NADP+ oxidoreductase (EC 1.1.1.100), encoded by QQQ95969_1 or QQQ96634_1.
- (R)-3-Hydroxybutanoyl-[acyl-carrier protein] → H2O + But-2-enoyl-[acyl-carrier protein] in the cytosol. (3R)-3-Hydroxybutanoyl-[acyl-carrier-protein] hydro-lyase (EC 4.2.1.59, 4.2.1.58, 4.2.1.60, 4.2.1.61), no gene assigned.
- H+ + NADH + But-2-enoyl-[acyl-carrier protein] → NAD + Butyryl-ACP in the cytosol. Butyryl-[acyl-carrier protein]:malonyl-CoA C-acyltransferase(decarboxylating, oxoacyl- and enoyl-reducing) (EC 1.3.1.9), encoded by QQQ95969_1 or QQQ96344_1 or QQQ96967_1.
- H+ + Butyryl-ACP + Malonyl-acyl-carrierprotein- → CO2 + 3-Oxohexanoyl-[acp] + ACP in the cytosol. butyryl-[acyl-carrier protein]:malonyl-[acyl-carrier-protein] C-acyltransferase (decarboxylating) (EC 2.3.1.179, 2.3.1.41), encoded by QQQ95969_1 or QQQ96633_1 or QQQ96636_1.
- NADP + D-3-Hydroxyhexanoyl-[acp] ⇌ H+ + NADPH + 3-Oxohexanoyl-[acp] in the cytosol. (3R)-3-Hydroxyhexanoyl-[acyl-carrier-protein]:NADP+ oxidoreductase (EC 1.1.1.100), encoded by QQQ95969_1 or QQQ96634_1.
- (R)-3-Hydroxyacyl-[acyl-carrier protein] ⇌ H2O + But-2-enoyl-[acyl-carrier protein] in the cytosol. 3-hydroxyacyl-[acyl-carrier-protein] dehydratase (n-C4:0) (EC 4.2.1.59, 4.2.1.58, 4.2.1.60, 4.2.1.61), no gene assigned.
- D-3-Hydroxyhexanoyl-[acp] ⇌ H2O + (2E)-Hexenoyl-[acp] in the cytosol. (3R)-3-Hydroxybutanoyl-[acyl-carrier-protein] hydro-lyase (EC 2.3.1.86), encoded by QQQ95969_1.
- H+ + NADH + (2E)-Hexenoyl-[acp] → NAD + Hexanoyl-ACP in the cytosol. Hexanoyl-[acyl-carrier protein]:malonyl-CoA C-acyltransferase(decarboxylating, oxoacyl- and enoyl-reducing) (EC 1.3.1.9), encoded by QQQ95969_1 or QQQ96344_1 or QQQ96967_1.
- H+ + Hexanoyl-ACP + Malonyl-acyl-carrierprotein- → CO2 + 3-oxooctanoyl-acp + ACP in the cytosol. hexanoyl-[acyl-carrier protein]:malonyl-[acyl-carrier-protein] C-acyltransferase (decarboxylating) (EC 2.3.1.179, 2.3.1.41), encoded by QQQ95969_1 or QQQ96633_1 or QQQ96636_1.
- NADP + (R)-3-Hydroxyoctanoyl-[acyl-carrier protein] ⇌ H+ + NADPH + 3-oxooctanoyl-acp in the cytosol. (3R)-3-Hydroxyoctanoyl-[acyl-carrier-protein]:NADP+ oxidoreductase (EC 1.1.1.100), encoded by QQQ95969_1 or QQQ96634_1.
- H+ + NADPH + (2E)-Hexenoyl-[acp] → NADP + Hexanoyl-ACP in the cytosol. Hexanoyl-[acyl-carrier protein]:oxoacyl- and enoyl-reducing and thioester-hydrolysing) (EC 2.3.1.86, 2.3.1.85), encoded by QQQ95969_1 or QQQ96344_1.
- R-3-hydroxypalmitoyl-acyl-carrierprotein- ⇌ H2O + (2E)-Hexadecenoyl-[acp] in the cytosol. (3R)-3-Hydroxypalmitoyl-[acyl-carrier-protein] hydro-lyase (EC 2.3.1.86), encoded by QQQ95969_1.
- H+ + NADH + (2E)-Hexadecenoyl-[acp] → NAD + hexadecanoyl-acp in the cytosol. Hexadecanoyl-[acyl-carrier protein]:malonyl-CoA C-acyltransferase(decarboxylating, oxoacyl- and enoyl-reducing) (EC 1.3.1.9), encoded by QQQ95969_1 or QQQ96344_1 or QQQ96967_1.
- H+ + NADH + (2E)-Hexadecenoyl-[acp] → NAD + Palmitoyl-ACP in the cytosol. trans hexadecenoyl-[acp] reductase (EC 1.3.1.9), encoded by QQQ96344_1 or QQQ96967_1.
- H+ + Malonyl-acyl-carrierprotein- + Palmitoyl-ACP → CO2 + ACP + 3-Oxooctadecanoyl-[acyl-carrier protein] in the cytosol. 3-oxoacyl-[acyl-carrier-protein] synthase (n-C18:0) (EC 2.3.1.179, 2.3.1.41), encoded by QQQ96636_1.
- H+ + NADPH + 3-Oxooctadecanoyl-[acyl-carrier protein] ⇌ NADP + R-3-Hydroxyoctadecanoyl-acyl-carrierprotein- in the cytosol. 3-oxoacyl-[acyl-carrier-protein] reductase (n-C18:0) (EC 1.1.1.100), encoded by QQQ96634_1.
- R-3-Hydroxyoctadecanoyl-acyl-carrierprotein- → H2O + trans-octadec-2-enoyl-[acyl-carrier protein] in the cytosol. 3-hydroxyacyl-[acyl-carrier-protein] dehydratase (n-C18:0) (EC 4.2.1.59, 4.2.1.58, 4.2.1.60, 4.2.1.61), no gene assigned.
- H+ + NADPH + (2E)-Hexadecenoyl-[acp] ⇌ NADP + Palmitoyl-ACP in the cytosol. trans hexadecenoyl-[acp] reductase (NADPH, B-specific) (EC 1.3.1.10, 1.3.1.104, 1.3.1.39), encoded by QQQ96344_1.
- (R)-3-Hydroxyoctanoyl-[acyl-carrier protein] → H2O + (2E)-Octenoyl-[acp] in the cytosol. (3R)-3-Hydroxybutanoyl-[acyl-carrier-protein] hydro-lyase (EC 2.3.1.86), encoded by QQQ95969_1.
- H+ + NADH + (2E)-Octenoyl-[acp] → NAD + Octanoyl-ACP in the cytosol. Octanoyl-[acyl-carrier protein]:malonyl-CoA C-acyltransferase(decarboxylating, oxoacyl- and enoyl-reducing) (EC 1.3.1.9), encoded by QQQ95969_1 or QQQ96344_1 or QQQ96967_1.
- H+ + Octanoyl-ACP + Malonyl-acyl-carrierprotein- → CO2 + 3-oxodecanoyl-acp + ACP in the cytosol. Octanoyl-[acyl-carrier protein]:malonyl-[acyl-carrier-protein] C-acyltransferase (decarboxylating) (EC 2.3.1.179, 2.3.1.41), encoded by QQQ95969_1 or QQQ96633_1 or QQQ96636_1.
- H+ + NADPH + 3-oxodecanoyl-acp → NADP + (R)-3-Hydroxydecanoyl-[acyl-carrier protein] in the cytosol. (3R)-3-Hydroxydecanoyl-[acyl-carrier-protein]:NADP+ oxidoreductase (EC 1.1.1.100), encoded by QQQ95969_1 or QQQ96634_1.
- (R)-3-Hydroxydecanoyl-[acyl-carrier protein] ⇌ H2O + (2E)-Decenoyl-[acp] in the cytosol. (3R)-3-Hydroxybutanoyl-[acyl-carrier-protein] hydro-lyase (EC 2.3.1.86), encoded by QQQ95969_1.
- H+ + NADH + (2E)-Decenoyl-[acp] → NAD + Decanoyl-ACP in the cytosol. Decanoyl-[acyl-carrier protein]:malonyl-CoA C-acyltransferase(decarboxylating, oxoacyl- and enoyl-reducing) (EC 1.3.1.9), encoded by QQQ95969_1 or QQQ96344_1 or QQQ96967_1.
- H+ + Decanoyl-ACP + Malonyl-acyl-carrierprotein- → CO2 + 3-oxododecanoyl-acp + ACP in the cytosol. Decanoyl-[acyl-carrier protein]:malonyl-[acyl-carrier-protein] C-acyltransferase (decarboxylating) (EC 2.3.1.179, 2.3.1.41), encoded by QQQ95969_1 or QQQ96633_1 or QQQ96636_1.
- NADP + D-3-Hydroxydodecanoyl-[acp] ⇌ H+ + NADPH + 3-oxododecanoyl-acp in the cytosol. (3R)-3-Hydroxydodecanoyl-[acyl-carrier-protein]:NADP+ oxidoreductase (EC 1.1.1.100), encoded by QQQ95969_1 or QQQ96634_1.
- H+ + NADPH + (2E)-Octenoyl-[acp] → NADP + Octanoyl-ACP in the cytosol. Octanoyl-[acyl-carrier protein]:malonyl-CoA C-acyltransferase(decarboxylating, oxoacyl- and enoyl-reducing and thioester-hydrolysing) (EC 2.3.1.86, 2.3.1.85), encoded by QQQ95969_1 or QQQ96344_1.
- HMA ⇌ H2O + (2E)-Tetradecenoyl-[acp] in the cytosol. (3R)-3-Hydroxypalmitoyl-[acyl-carrier-protein] hydro-lyase (EC 2.3.1.86), encoded by QQQ95969_1.
- H+ + NADH + (2E)-Tetradecenoyl-[acp] → NAD + Myristoyl-ACP in the cytosol. Tetradecanoyl-[acyl-carrier protein]:malonyl-CoA C-acyltransferase(decarboxylating, oxoacyl- and enoyl-reducing) (EC 1.3.1.9), encoded by QQQ95969_1 or QQQ96344_1 or QQQ96967_1.
- H+ + Myristoyl-ACP + Malonyl-acyl-carrierprotein- → CO2 + 3-oxohexadecanoyl-acp + ACP in the cytosol. Tetradecanoyl-[acyl-carrier protein]:malonyl-[acyl-carrier-protein] C-acyltransferase (decarboxylating) (EC 2.3.1.179, 2.3.1.41), encoded by QQQ95969_1 or QQQ96633_1 or QQQ96636_1.
- NADP + R-3-hydroxypalmitoyl-acyl-carrierprotein- ⇌ H+ + NADPH + 3-oxohexadecanoyl-acp in the cytosol. (3R)-3-Hydroxypalmitoyl-[acyl-carrier-protein]:NADP+ oxidoreductase (EC 1.1.1.100), encoded by QQQ95969_1 or QQQ96634_1.
- NADP + (R)-3-Hydroxybutanoyl-[acyl-carrier protein] ⇌ H+ + NADPH + Acetoacetyl-ACP in the cytosol. (3R)-3-Hydroxybutanoyl-[acyl-carrier protein]:NADP+ oxidoreductase (EC 1.1.1.100), encoded by QQQ95969_1 or QQQ96634_1.
- H+ + Malonyl-acyl-carrierprotein- + Acetyl-ACP → CO2 + Acetoacetyl-ACP + ACP in the cytosol. Acyl-[acyl-carrier-protein]:malonyl-[acyl-carrier-protein] C-acyltransferase (decarboxylating) (EC 2.3.1.179, 2.3.1.41), encoded by QQQ95969_1 or QQQ96633_1 or QQQ96636_1.
- H+ + NADPH + (2E)-Dodecenoyl-[acp] → NADP + Dodecanoyl-ACP in the cytosol. Dodecanoyl-[acyl-carrier protein]: malonyl-CoA C-acyltransferase(decarboxylating, oxoacyl- and enoyl-reducing and thioester-hydrolysing) (EC 2.3.1.86, 2.3.1.85), encoded by QQQ95969_1 or QQQ96344_1.
- H+ + NADH + trans-2,3-Dehydroacyl-[acyl-carrier protein] → NAD + Acyl-[acyl-carrier protein] in the cytosol. acyl-[acyl-carrier-protein]:NAD+ oxidoreductase (EC 1.3.1.9), encoded by QQQ96344_1 or QQQ96967_1.
- H+ + NADPH + trans-2,3-Dehydroacyl-[acyl-carrier protein] → NADP + Acyl-[acyl-carrier protein] in the cytosol. Acyl-[acyl-carrier protein]:NADP+ oxidoreductase (A-specific) (EC 1.3.1.10, 1.3.1.104, 1.3.1.39), encoded by QQQ96344_1.
- R-3-hydroxypalmitoyl-acyl-carrierprotein- ⇌ H2O + 2-Hexadecenoyl-[acyl-carrier protein] in the cytosol. (3R)-3-Hydroxypalmitoyl-[acyl-carrier protein] hydro-lyase (EC 4.2.1.59, 4.2.1.58, 4.2.1.60, 4.2.1.61), no gene assigned.
- H+ + NADH + (2E)-Octadecenoyl-[acp] → NAD + Stearoyl-[acyl-carrier protein] in the cytosol. rxn07579 (EC 1.3.1.9), encoded by QQQ96344_1 or QQQ96967_1.
- H+ + Malonyl-acyl-carrierprotein- + cis-dec-3-enoyl-[acyl-carrier protein] → CO2 + ACP + 3-oxo-cis-dodec-5-enoyl-[acyl-carrier protein] in the cytosol. 3-oxoacyl-[acyl-carrier-protein] synthase (n-C12:1) (EC 2.3.1.179, 2.3.1.41), encoded by QQQ96636_1.
- H+ + NADPH + 3-oxo-cis-dodec-5-enoyl-[acyl-carrier protein] ⇌ NADP + (R)-3-hydroxy-cis-dodec-5-enoyl-[acyl-carrier protein] in the cytosol. 3-oxoacyl-[acyl-carrier-protein] reductase (n-C12:1) (EC 1.1.1.100), encoded by QQQ96634_1.
- (R)-3-hydroxy-cis-dodec-5-enoyl-[acyl-carrier protein] → H2O + trans-3-cis-5-dodecenoyl-[acyl-carrier protein] in the cytosol. 3-hydroxyacyl-[acyl-carrier-protein] dehydratase (n-C12:1) (EC 4.2.1.59, 4.2.1.58, 4.2.1.60, 4.2.1.61), no gene assigned.
- H+ + NADH + trans-3-cis-5-dodecenoyl-[acyl-carrier protein] ⇌ NAD + cis-dodec-5-enoyl-[acyl-carrier protein] in the cytosol. enoyl-[acyl-carrier-protein] reductase (NADH) (n-C12:1) (EC 1.3.1.9), encoded by QQQ96344_1 or QQQ96967_1.
- H+ + Malonyl-acyl-carrierprotein- + cis-dodec-5-enoyl-[acyl-carrier protein] → CO2 + ACP + 3-oxo-cis-myristol-7-eoyl-[acyl-carrier protein] in the cytosol. 3-oxoacyl-[acyl-carrier-protein] synthase (n-C14:1) (EC 2.3.1.179, 2.3.1.41), encoded by QQQ96636_1.
- H+ + NADPH + 3-oxo-cis-myristol-7-eoyl-[acyl-carrier protein] ⇌ NADP + (R)-3-hydroxy-cis-myristol-7-eoyl-[acyl-carrier protein] in the cytosol. 3-oxoacyl-[acyl-carrier-protein] reductase (n-C14:1) (EC 1.1.1.100), encoded by QQQ96634_1.
- (R)-3-hydroxy-cis-myristol-7-eoyl-[acyl-carrier protein] → H2O + trans-3-cis-7-myristoleoyl-[acyl-carrier protein] in the cytosol. 3-hydroxyacyl-[acyl-carrier-protein] dehydratase (n-C14:1) (EC 4.2.1.59, 4.2.1.58, 4.2.1.60, 4.2.1.61), no gene assigned.
- H+ + NADH + trans-3-cis-7-myristoleoyl-[acyl-carrier protein] ⇌ NAD + Tetradecenoyl-ACP in the cytosol. enoyl-[acyl-carrier-protein] reductase (NADH) (n-C14:1) (EC 1.3.1.9), encoded by QQQ96344_1 or QQQ96967_1.
- H+ + Malonyl-acyl-carrierprotein- + Tetradecenoyl-ACP → CO2 + ACP + 3-oxo-cis-palm-9-eoyl-[acyl-carrier protein] in the cytosol. 3-oxoacyl-[acyl-carrier-protein] synthase (n-C16:1) (EC 2.3.1.179, 2.3.1.41), encoded by QQQ96636_1.
- H+ + NADPH + 3-oxo-cis-palm-9-eoyl-[acyl-carrier protein] ⇌ NADP + (R)-3-hydroxy-cis-palm-9-eoyl-[acyl-carrier protein] in the cytosol. 3-oxoacyl-[acyl-carrier-protein] reductase (n-C16:1) (EC 1.1.1.100), encoded by QQQ96634_1.
- (R)-3-hydroxy-cis-palm-9-eoyl-[acyl-carrier protein] → H2O + trans-3-cis-9-palmitoleoyl-[acyl-carrier protein] in the cytosol. 3-hydroxyacyl-[acyl-carrier-protein] dehydratase (n-C16:1) (EC 4.2.1.59, 4.2.1.58, 4.2.1.60, 4.2.1.61), no gene assigned.
- H+ + NADH + trans-3-cis-9-palmitoleoyl-[acyl-carrier protein] ⇌ NAD + Hexadecenoyl-ACP in the cytosol. enoyl-[acyl-carrier-protein] reductase (NADH) (n-C16:1) (EC 1.3.1.9), encoded by QQQ96344_1 or QQQ96967_1.
- H+ + Malonyl-acyl-carrierprotein- + Hexadecenoyl-ACP → CO2 + ACP + 3-oxo-cis-vacc-11-enoyl-[acyl-carrier protein] in the cytosol. 3-oxoacyl-[acyl-carrier-protein] synthase (n-C18:1) (EC 2.3.1.179, 2.3.1.41), encoded by QQQ96636_1.
- H+ + NADPH + 3-oxo-cis-vacc-11-enoyl-[acyl-carrier protein] ⇌ NADP + (R)-3-hydroxy-cis-vacc-11-enoyl-[acyl-carrier protein] in the cytosol. 3-oxoacyl-[acyl-carrier-protein] reductase (n-C18:1) (EC 1.1.1.100), encoded by QQQ96634_1.
- (R)-3-hydroxy-cis-vacc-11-enoyl-[acyl-carrier protein] → H2O + trans-3-cis-11-vacceoyl-[acyl-carrier protein] in the cytosol. 3-hydroxyacyl-[acyl-carrier-protein] dehydratase (n-C18:1) (EC 4.2.1.59, 4.2.1.58, 4.2.1.60, 4.2.1.61), no gene assigned.
- H+ + NADH + trans-3-cis-11-vacceoyl-[acyl-carrier protein] ⇌ NAD + Octadecenoyl-ACP in the cytosol. enoyl-[acyl-carrier-protein] reductase (NADH) (n-C18:1) (EC 1.3.1.9), encoded by QQQ96344_1 or QQQ96967_1.
- 12 H+ + 8 NADPH + 4 Malonyl-acyl-carrierprotein- + Iso-C6:0 ACP → 4 H2O + 4 CO2 + 8 NADP + 4 ACP + Iso-C14:0 ACP in the cytosol. b-ketoacyl synthetase (Iso-C14:0) (EC 2.3.1.179, 2.3.1.41), encoded by QQQ96636_1.
- 12 H+ + 8 NADPH + 4 Malonyl-acyl-carrierprotein- + Iso-C7:0 ACP → 4 H2O + 4 CO2 + 8 NADP + 4 ACP + iso-C15:0 ACP in the cytosol. b-ketoacyl synthetase (Iso-C15:0) (EC 2.3.1.179, 2.3.1.41), encoded by QQQ96636_1.
- 15 H+ + 10 NADPH + 5 Malonyl-acyl-carrierprotein- + Fatty Acid (n-C5:0 ACP) → 5 H2O + 5 CO2 + 10 NADP + 5 ACP + pentadecanoyl-ACP (n-C15:0ACP) in the cytosol. b-ketoacyl synthetase (C15:0) (EC 2.3.1.179, 2.3.1.41), encoded by QQQ96636_1.
- 15 H+ + 10 NADPH + 5 Malonyl-acyl-carrierprotein- + Iso-C6:0 ACP → 5 H2O + 5 CO2 + 10 NADP + 5 ACP + Iso-C16:0 ACP in the cytosol. b-ketoacyl synthetase (Iso-C16:0) (EC 2.3.1.179, 2.3.1.41), encoded by QQQ96636_1.
- 18 H+ + 12 NADPH + 6 Malonyl-acyl-carrierprotein- + Fatty Acid (n-C5:0 ACP) → 6 H2O + 6 CO2 + 12 NADP + 6 ACP + heptadecanoyl-ACP (n-C17:0ACP) in the cytosol. b-ketoacyl synthetase (C17:0) (EC 2.3.1.179, 2.3.1.41), encoded by QQQ96636_1.

Genes: QQQ95969_1, QQQ96344_1, QQQ96967_1, QQQ96634_1, QQQ96633_1, QQQ96636_1